SRR9220222.asm1 (Gibbons-Lab/2021_microbiome_course_data): Glycerophospholipid metabolism (part 2 of 2)
Organism: an organism or community that the file does not name
161 reactions and 29 genes.
The model file names no subsystems; reactions are grouped by the subsystem or pathway that their identifiers have in BiGG, VMH, KEGG or MetaCyc, so a group may be only a fragment of its pathway.

83. Lysophospholipase L2 (2-acylglycerophosphoglycerol, n-C16:1) (LPLIPAL2G161)
   2-Acyl-sn-glycero-3-phosphoglycerol (n-C16:1) + H2O → Glycerophosphoglycerol + H+ + Hexadecenoate (n-C16:1)  (cytosol)
   Genes: k141_120_57
   MetaNetX MNXR101194

84. Phosphatidylglycerol phosphate phosphatase (periplasm, n-C14:0) (PGPP120pp), EC 3.1.3.27
   H2O + Phosphatidylglycerophosphate (didodecanoyl, n-C12:0) → Phosphatidylglycerol (didodecanoyl, n-C12:0) + Phosphate  (periplasm)
   Genes: k141_273_29 or k141_300_24
   MetaNetX MNXR102560

85. Cardiolipin synthase (periplasmic, n-C12:0) (CLPNS120pp)
   2 Phosphatidylglycerol (didodecanoyl, n-C12:0) ⇌ Cardiolipin (tetradodecanoyl, n-C12:0) + Glycerol  (periplasm)
   Genes: k141_238_99 or k141_249_37 or k141_315_41
   MetaNetX MNXR96781

86. Cardiolipin hydrolase (periplasm, n-C12:0) (CLPNH120pp)
   Cardiolipin (tetradodecanoyl, n-C12:0) + H2O → H+ + 1,2-didodecanoyl-sn-glycerol 3-phosphate + Phosphatidylglycerol (didodecanoyl, n-C12:0)  (periplasm)
   MetaNetX MNXR96774

87. Phospholipase A1 (phosphatidate, n-C12:0) (periplasm) (PLIPA1A120pp), EC 3.1.1.32
   H2O + 1,2-didodecanoyl-sn-glycerol 3-phosphate → 2-dodecanoyl-sn-glycerol 3-phosphate + Dodecanoate (n-C12:0)  (periplasm)
   Genes: k141_120_53
   MetaNetX MNXR102967

88. Phospholipase A2 (phosphatidate, n-C12:0) (periplasm) (PLIPA2A120pp), EC 3.1.1.4
   H2O + 1,2-didodecanoyl-sn-glycerol 3-phosphate → 1-dodecanoyl-sn-glycerol 3-phosphate + Dodecanoate (n-C12:0) + H+  (periplasm)
   Genes: k141_120_53
   MetaNetX MNXR102989

89. Lysophospholipase L1 (2-acylglycerophosphotidate, n-C12:0) (periplasm) (LPLIPAL1A120pp), EC 3.1.1.5
   1-dodecanoyl-sn-glycerol 3-phosphate + H2O → Dodecanoate (n-C12:0) + Glycerol 3-phosphate + H+  (periplasm)
   Genes: k141_222_14
   MetaNetX MNXR101141

90. Phospholipase A1 (phosphatidylglycerol, n-C12:0) (periplasm) (PLIPA1G120pp)
   H2O + Phosphatidylglycerol (didodecanoyl, n-C12:0) → 2-Acyl-sn-glycero-3-phosphoglycerol (n-C12:0) + Dodecanoate (n-C12:0) + H+  (periplasm)
   Genes: k141_120_53
   MetaNetX MNXR102981

91. Phospholipase A2 (phosphatidylglycerol, n-C12:0) (periplasm) (PLIPA2G120pp)
   H2O + Phosphatidylglycerol (didodecanoyl, n-C12:0) → 1-Acyl-sn-glycero-3-phosphoglycerol (n-C12:0) + Dodecanoate (n-C12:0) + H+  (periplasm)
   Genes: k141_120_53
   MetaNetX MNXR103003

92. Lysophospholipase L1 (2-acylglycerophosphoglycerol, n-C12:0) (periplasm) (LPLIPAL1G120pp)
   1-Acyl-sn-glycero-3-phosphoglycerol (n-C12:0) + H2O → Dodecanoate (n-C12:0) + Glycerophosphoglycerol + H+  (periplasm)
   Genes: k141_222_14
   MetaNetX MNXR101155

93. Glycerophosphodiester phosphodiesterase (Glycerophosphoglycerol) (GPDDA4pp), EC 3.1.4.46
   Glycerophosphoglycerol + H2O → Glycerol 3-phosphate + Glycerol + H+  (periplasm)
   Genes: k141_123_53
   MetaNetX MNXR100413

94. Cardiolipin synthase (periplasmic, n-C14:0) (CLPNS140pp)
   2 Phosphatidylglycerol (ditetradecanoyl, n-C14:0) ⇌ Cardiolipin (tetratetradecanoyl, n-C14:0) + Glycerol  (periplasm)
   Genes: k141_238_99 or k141_249_37 or k141_315_41
   MetaNetX MNXR96782

95. Cardiolipin hydrolase (periplasm, n-C14:0) (CLPNH140pp)
   Cardiolipin (tetratetradecanoyl, n-C14:0) + H2O → H+ + 1,2-ditetradecanoyl-sn-glycerol 3-phosphate + Phosphatidylglycerol (ditetradecanoyl, n-C14:0)  (periplasm)
   MetaNetX MNXR96775

96. Phosphatidate phosphatase (periplasmic, n-C14:0) (PAPA140pp)
   H2O + 1,2-ditetradecanoyl-sn-glycerol 3-phosphate → 1,2-Diacyl-sn-glycerol (ditetradecanoyl, n-C14:0) + Phosphate  (periplasm)
   Genes: k141_300_24
   MetaNetX MNXR102348

97. Phospholipase A1 (phosphatidylglycerol, n-C14:0) (periplasm) (PLIPA1G140pp)
   H2O + Phosphatidylglycerol (ditetradecanoyl, n-C14:0) → 2-Acyl-sn-glycero-3-phosphoglycerol (n-C14:0) + H+ + Tetradecanoate (n-C14:0)  (periplasm)
   Genes: k141_120_53
   MetaNetX MNXR102982

98. Cardiolipin synthase (periplasmic, n-C14:1) (CLPNS141pp)
   2 Phosphatidylglycerol (ditetradec-7-enoyl, n-C14:1) ⇌ Cardiolipin (tetratetradec-7-enoyl, n-C14:1) + Glycerol  (periplasm)
   Genes: k141_238_99 or k141_249_37 or k141_315_41
   MetaNetX MNXR96783

99. Cardiolipin hydrolase (periplasm, n-C14:1) (CLPNH141pp)
   Cardiolipin (tetratetradec-7-enoyl, n-C14:1) + H2O → H+ + 1,2-ditetradec-7-enoyl-sn-glycerol 3-phosphate + Phosphatidylglycerol (ditetradec-7-enoyl, n-C14:1)  (periplasm)
   MetaNetX MNXR96776

100. Phospholipase A1 (phosphatidate, n-C14:1) (periplasm) (PLIPA1A141pp), EC 3.1.1.32
   H2O + 1,2-ditetradec-7-enoyl-sn-glycerol 3-phosphate → 2-tetradec-7-enoyl-sn-glycerol 3-phosphate + Tetradecenoate (n-C14:1)  (periplasm)
   Genes: k141_120_53
   MetaNetX MNXR102969

101. Phospholipase A2 (phosphatidate, n-C14:1) (periplasm) (PLIPA2A141pp), EC 3.1.1.4
   H2O + 1,2-ditetradec-7-enoyl-sn-glycerol 3-phosphate → 1-tetradec-7-enoyl-sn-glycerol 3-phosphate + H+ + Tetradecenoate (n-C14:1)  (periplasm)
   Genes: k141_120_53
   MetaNetX MNXR102991

102. Lysophospholipase L1 (2-acylglycerophosphotidate, n-C14:1) (periplasm) (LPLIPAL1A141pp), EC 3.1.1.5
   1-tetradec-7-enoyl-sn-glycerol 3-phosphate + H2O → Glycerol 3-phosphate + H+ + Tetradecenoate (n-C14:1)  (periplasm)
   Genes: k141_222_14
   MetaNetX MNXR101143

103. Phospholipase A1 (phosphatidylglycerol, n-C14:1) (periplasm) (PLIPA1G141pp)
   H2O + Phosphatidylglycerol (ditetradec-7-enoyl, n-C14:1) → 2-Acyl-sn-glycero-3-phosphoglycerol (n-C14:1) + H+ + Tetradecenoate (n-C14:1)  (periplasm)
   Genes: k141_120_53
   MetaNetX MNXR102983

104. Phospholipase A2 (phosphatidylglycerol, n-C14:1) (periplasm) (PLIPA2G141pp)
   H2O + Phosphatidylglycerol (ditetradec-7-enoyl, n-C14:1) → 1-Acyl-sn-glycero-3-phosphoglycerol (n-C14:1) + H+ + Tetradecenoate (n-C14:1)  (periplasm)
   Genes: k141_120_53
   MetaNetX MNXR103005

105. Lysophospholipase L1 (2-acylglycerophosphoglycerol, n-C14:1) (periplasm) (LPLIPAL1G141pp)
   1-Acyl-sn-glycero-3-phosphoglycerol (n-C14:1) + H2O → Glycerophosphoglycerol + H+ + Tetradecenoate (n-C14:1)  (periplasm)
   Genes: k141_222_14
   MetaNetX MNXR101157

106. Cardiolipin synthase (periplasmic, n-C16:0) (CLPNS160pp)
   2 Phosphatidylglycerol (dihexadecanoyl, n-C16:0) ⇌ Cardiolipin (tetrahexadecanoyl, n-C16:0) + Glycerol  (periplasm)
   Genes: k141_238_99 or k141_249_37 or k141_315_41
   MetaNetX MNXR96784

107. Cardiolipin hydrolase (periplasm, n-C16:0) (CLPNH160pp)
   Cardiolipin (tetrahexadecanoyl, n-C16:0) + H2O → H+ + 1,2-dihexadecanoyl-sn-glycerol 3-phosphate + Phosphatidylglycerol (dihexadecanoyl, n-C16:0)  (periplasm)
   MetaNetX MNXR96777

108. Phosphatidate phosphatase (periplasmic, n-C16:0) (PAPA160pp), EC 3.1.3.4
   H2O + 1,2-dihexadecanoyl-sn-glycerol 3-phosphate → 1,2-Diacyl-sn-glycerol (dihexadecanoyl, n-C16:0) + Phosphate  (periplasm)
   Genes: k141_300_24
   MetaNetX MNXR102350

109. Phospholipase A1 (phosphatidylglycerol, n-C16:0) (periplasm) (PLIPA1G160pp)
   H2O + Phosphatidylglycerol (dihexadecanoyl, n-C16:0) → 2-Acyl-sn-glycero-3-phosphoglycerol (n-C16:0) + H+ + Hexadecanoate (n-C16:0)  (periplasm)
   Genes: k141_120_53
   MetaNetX MNXR102984

110. Cardiolipin synthase (periplasmic, n-C16:1) (CLPNS161pp)
   2 Phosphatidylglycerol (dihexadec-9-enoyl, n-C16:1) ⇌ Cardiolipin (tetrahexadec-9-enoyl, n-C16:1) + Glycerol  (periplasm)
   Genes: k141_238_99 or k141_249_37 or k141_315_41
   MetaNetX MNXR96786

111. Cardiolipin hydrolase (periplasm, n-C16:1) (CLPNH161pp)
   Cardiolipin (tetrahexadec-9-enoyl, n-C16:1) + H2O → H+ + 1,2-dihexadec-9-enoyl-sn-glycerol 3-phosphate + Phosphatidylglycerol (dihexadec-9-enoyl, n-C16:1)  (periplasm)
   MetaNetX MNXR96778

112. Phospholipase A1 (phosphatidate, n-C16:1) (periplasm) (PLIPA1A161pp)
   H2O + 1,2-dihexadec-9-enoyl-sn-glycerol 3-phosphate → 2-hexadec-9-enoyl-sn-glycerol 3-phosphate + Hexadecenoate (n-C16:1)  (periplasm)
   Genes: k141_120_53
   MetaNetX MNXR102971

113. Phospholipase A2 (phosphatidate, n-C16:1) (periplasm) (PLIPA2A161pp)
   H2O + 1,2-dihexadec-9-enoyl-sn-glycerol 3-phosphate → 1-hexadec-9-enoyl-sn-glycerol 3-phosphate + H+ + Hexadecenoate (n-C16:1)  (periplasm)
   Genes: k141_120_53
   MetaNetX MNXR102993

114. Lysophospholipase L1 (2-acylglycerophosphotidate, n-C16:1) (periplasm) (LPLIPAL1A161pp)
   1-hexadec-9-enoyl-sn-glycerol 3-phosphate + H2O → Glycerol 3-phosphate + H+ + Hexadecenoate (n-C16:1)  (periplasm)
   Genes: k141_222_14
   MetaNetX MNXR101145

115. Phospholipase A1 (phosphatidylglycerol, n-C16:1) (periplasm) (PLIPA1G161pp)
   H2O + Phosphatidylglycerol (dihexadec-9-enoyl, n-C16:1) → 2-Acyl-sn-glycero-3-phosphoglycerol (n-C16:1) + H+ + Hexadecenoate (n-C16:1)  (periplasm)
   Genes: k141_120_53
   MetaNetX MNXR102985

116. Phospholipase A2 (phosphatidylglycerol, n-C16:1) (periplasm) (PLIPA2G161pp)
   H2O + Phosphatidylglycerol (dihexadec-9-enoyl, n-C16:1) → 1-Acyl-sn-glycero-3-phosphoglycerol (n-C16:1) + H+ + Hexadecenoate (n-C16:1)  (periplasm)
   Genes: k141_120_53
   MetaNetX MNXR103007

117. Lysophospholipase L1 (2-acylglycerophosphoglycerol, n-C16:1) (periplasm) (LPLIPAL1G161pp)
   1-Acyl-sn-glycero-3-phosphoglycerol (n-C16:1) + H2O → Glycerophosphoglycerol + H+ + Hexadecenoate (n-C16:1)  (periplasm)
   Genes: k141_222_14
   MetaNetX MNXR101159

118. Cardiolipin synthase (periplasmic, n-C18:0) (CLPNS180pp)
   2 Phosphatidylglycerol (dioctadecanoyl, n-C18:0) ⇌ Cardiolipin (tetraoctadecanoyl, n-C18:0) + Glycerol  (periplasm)
   Genes: k141_238_99 or k141_249_37 or k141_315_41
   MetaNetX MNXR96787

119. Cardiolipin hydrolase (periplasm, n-C18:0) (CLPNH180pp)
   Cardiolipin (tetraoctadecanoyl, n-C18:0) + H2O → H+ + 1,2-dioctadecanoyl-sn-glycerol 3-phosphate + Phosphatidylglycerol (dioctadecanoyl, n-C18:0)  (periplasm)
   MetaNetX MNXR96779

120. Phosphatidate phosphatase (periplasmic, n-C18:0) (PAPA180pp)
   H2O + 1,2-dioctadecanoyl-sn-glycerol 3-phosphate → 1,2-Diacyl-sn-glycerol (dioctadecanoyl, n-C18:0) + Phosphate  (periplasm)
   Genes: k141_300_24
   MetaNetX MNXR102354

121. Phospholipase A1 (phosphatidylglycerol, n-C18:0) (periplasm) (PLIPA1G180pp)
   H2O + Phosphatidylglycerol (dioctadecanoyl, n-C18:0) → 2-Acyl-sn-glycero-3-phosphoglycerol (n-C18:0) + H+ + Octadecanoate (n-C18:0)  (periplasm)
   Genes: k141_120_53
   MetaNetX MNXR102986

122. Cardiolipin synthase (periplasmic, n-C18:1) (CLPNS181pp)
   2 Phosphatidylglycerol (dioctadec-11-enoyl, n-C18:1) ⇌ Cardiolipin (tetraoctadec-11-enoyl, n-C18:1) + Glycerol  (periplasm)
   Genes: k141_238_99 or k141_249_37 or k141_315_41
   MetaNetX MNXR96788

123. Cardiolipin hydrolase (periplasm, n-C18:1) (CLPNH181pp)
   Cardiolipin (tetraoctadec-11-enoyl, n-C18:1) + H2O → H+ + 1,2-dioctadec-11-enoyl-sn-glycerol 3-phosphate + Phosphatidylglycerol (dioctadec-11-enoyl, n-C18:1)  (periplasm)
   MetaNetX MNXR96780

124. Phosphatidate phosphatase (periplasmic, n-C18:1) (PAPA181pp)
   H2O + 1,2-dioctadec-11-enoyl-sn-glycerol 3-phosphate → 1,2-Diacyl-sn-glycerol (dioctadec-11-enoyl, n-C18:1) + Phosphate  (periplasm)
   Genes: k141_300_24
   MetaNetX MNXR102356

125. Phospholipase A1 (phosphatidylglycerol, n-C18:1) (periplasm) (PLIPA1G181pp)
   H2O + Phosphatidylglycerol (dioctadec-11-enoyl, n-C18:1) → 2-Acyl-sn-glycero-3-phosphoglycerol (n-C18:1) + H+ + Octadecenoate (n-C18:1)  (periplasm)
   Genes: k141_120_53
   MetaNetX MNXR102987

126. Phosphatidylglycerol phosphate phosphatase (periplasm, n-C14:0) (PGPP140pp)
   H2O + Phosphatidylglycerophosphate (ditetradecanoyl, n-C14:0) → Phosphatidylglycerol (ditetradecanoyl, n-C14:0) + Phosphate  (periplasm)
   Genes: k141_273_29 or k141_300_24
   MetaNetX MNXR102561

127. Phosphatidylglycerol phosphate phosphatase (periplasm, n-C14:1) (PGPP141pp)
   H2O + Phosphatidylglycerophosphate (ditetradec-7-enoyl, n-C14:1) → Phosphatidylglycerol (ditetradec-7-enoyl, n-C14:1) + Phosphate  (periplasm)
   Genes: k141_273_29 or k141_300_24
   MetaNetX MNXR102562

128. Phosphatidylglycerol phosphate phosphatase (periplasm, n-C16:0) (PGPP160pp), EC 3.1.3.27
   H2O + Phosphatidylglycerophosphate (dihexadecanoyl, n-C16:0) → Phosphatidylglycerol (dihexadecanoyl, n-C16:0) + Phosphate  (periplasm)
   Genes: k141_273_29 or k141_300_24
   MetaNetX MNXR102563

129. Phosphatidylglycerol phosphate phosphatase (periplasm, n-C16:1) (PGPP161pp), EC 3.1.3.27
   H2O + Phosphatidylglycerophosphate (dihexadec-9-enoyl, n-C16:1) → Phosphatidylglycerol (dihexadec-9-enoyl, n-C16:1) + Phosphate  (periplasm)
   Genes: k141_273_29 or k141_300_24
   MetaNetX MNXR102565

130. Phosphatidylglycerol phosphate phosphatase (periplasm, n-C18:0) (PGPP180pp), EC 3.1.3.27
   H2O + Phosphatidylglycerophosphate (dioctadecanoyl, n-C18:0) → Phosphatidylglycerol (dioctadecanoyl, n-C18:0) + Phosphate  (periplasm)
   Genes: k141_273_29 or k141_300_24
   MetaNetX MNXR102566

131. Phosphatidylglycerol phosphate phosphatase (periplasm, n-C18:1) (PGPP181pp), EC 3.1.3.27
   H2O + Phosphatidylglycerophosphate (dioctadec-11-enoyl, n-C18:1) → Phosphatidylglycerol (dioctadec-11-enoyl, n-C18:1) + Phosphate  (periplasm)
   Genes: k141_273_29 or k141_300_24
   MetaNetX MNXR102567

132. Phospholipase A1 (phosphatidylethanolamine, n-C12:0) (periplasm) (PLIPA1E120pp)
   H2O + Phosphatidylethanolamine (didodecanoyl, n-C12:0) → 2-Acyl-sn-glycero-3-phosphoethanolamine (n-C12:0) + Dodecanoate (n-C12:0) + H+  (periplasm)
   Genes: k141_120_53
   MetaNetX MNXR102974

133. Phospholipase A1 (phosphatidylethanolamine, n-C14:0) (periplasm) (PLIPA1E140pp)
   H2O + Phosphatidylethanolamine (ditetradecanoyl, n-C14:0) → 2-Acyl-sn-glycero-3-phosphoethanolamine (n-C14:0) + H+ + Tetradecanoate (n-C14:0)  (periplasm)
   Genes: k141_120_53
   MetaNetX MNXR102975

134. Phospholipase A1 (phosphatidylethanolamine, n-C14:1) (periplasm) (PLIPA1E141pp)
   H2O + Phosphatidylethanolamine (ditetradec-7-enoyl, n-C14:1) → 2-Acyl-sn-glycero-3-phosphoethanolamine (n-C14:1) + H+ + Tetradecenoate (n-C14:1)  (periplasm)
   Genes: k141_120_53
   MetaNetX MNXR102976

135. Phospholipase A1 (phosphatidylethanolamine, n-C16:0) (periplasm) (PLIPA1E160pp), EC 3.1.1.32
   H2O + Phosphatidylethanolamine (dihexadecanoyl, n-C16:0) → 2-Acyl-sn-glycero-3-phosphoethanolamine (n-C16:0) + H+ + Hexadecanoate (n-C16:0)  (periplasm)
   Genes: k141_120_53
   MetaNetX MNXR102977

136. Phospholipase A1 (phosphatidylethanolamine, n-C16:1) (periplasm) (PLIPA1E161pp)
   H2O + Phosphatidylethanolamine (dihexadec-9enoyl, n-C16:1) → 2-Acyl-sn-glycero-3-phosphoethanolamine (n-C16:1) + H+ + Hexadecenoate (n-C16:1)  (periplasm)
   Genes: k141_120_53
   MetaNetX MNXR102978

137. Phospholipase A1 (phosphatidylethanolamine, n-C18:0) (periplasm) (PLIPA1E180pp), EC 3.1.1.32
   H2O + Phosphatidylethanolamine (dioctadecanoyl, n-C18:0) → 2-Acyl-sn-glycero-3-phosphoethanolamine (n-C18:0) + H+ + Octadecanoate (n-C18:0)  (periplasm)
   Genes: k141_120_53
   MetaNetX MNXR102979

138. Phospholipase A1 (phosphatidylethanolamine, n-C18:1) (periplasm) (PLIPA1E181pp)
   H2O + Phosphatidylethanolamine (dioctadec-11-enoyl, n-C18:1) → 2-Acyl-sn-glycero-3-phosphoethanolamine (n-C18:1) + H+ + Octadecenoate (n-C18:1)  (periplasm)
   Genes: k141_120_53
   MetaNetX MNXR102980

139. Phospholipase A2 (phosphatidylethanolamine, n-C12:0) (periplasm) (PLIPA2E120pp)
   H2O + Phosphatidylethanolamine (didodecanoyl, n-C12:0) → 1-Acyl-sn-glycero-3-phosphoethanolamine (n-C12:0) + Dodecanoate (n-C12:0) + H+  (periplasm)
   Genes: k141_120_53
   MetaNetX MNXR102996

140. Lysophospholipase L1 (2-acylglycerophosphoethanolamine, n-C12:0) (periplasm) (LPLIPAL1E120pp)
   1-Acyl-sn-glycero-3-phosphoethanolamine (n-C12:0) + H2O → Dodecanoate (n-C12:0) + Sn-Glycero-3-phosphoethanolamine + H+  (periplasm)
   Genes: k141_222_14
   MetaNetX MNXR101148

141. Glycerophosphodiester phosphodiesterase (Glycerophosphoethanolamine) (GPDDA2pp), EC 3.1.4.2, 3.1.4.46
   Sn-Glycero-3-phosphoethanolamine + H2O → Ethanolamine + Glycerol 3-phosphate + H+  (periplasm)
   Genes: k141_123_53
   Rhea 29319, 29320; KEGG R01470; MetaNetX MNXR100411

142. Phospholipase A2 (phosphatidylethanolamine, n-C14:1) (periplasm) (PLIPA2E141pp)
   H2O + Phosphatidylethanolamine (ditetradec-7-enoyl, n-C14:1) → 1-Acyl-sn-glycero-3-phosphoethanolamine (n-C14:1) + H+ + Tetradecenoate (n-C14:1)  (periplasm)
   Genes: k141_120_53
   MetaNetX MNXR102998

143. Lysophospholipase L1 (2-acylglycerophosphoethanolamine, n-C14:1) (periplasm) (LPLIPAL1E141pp)
   1-Acyl-sn-glycero-3-phosphoethanolamine (n-C14:1) + H2O → Sn-Glycero-3-phosphoethanolamine + H+ + Tetradecenoate (n-C14:1)  (periplasm)
   Genes: k141_222_14
   MetaNetX MNXR101150

144. Phospholipase A2 (phosphatidylethanolamine, n-C16:1) (periplasm) (PLIPA2E161pp)
   H2O + Phosphatidylethanolamine (dihexadec-9enoyl, n-C16:1) → 1-Acyl-sn-glycero-3-phosphoethanolamine (n-C16:1) + H+ + Hexadecenoate (n-C16:1)  (periplasm)
   Genes: k141_120_53
   MetaNetX MNXR103000

145. Lysophospholipase L1 (2-acylglycerophosphoethanolamine, n-C16:1) (periplasm) (LPLIPAL1E161pp)
   1-Acyl-sn-glycero-3-phosphoethanolamine (n-C16:1) + H2O → Sn-Glycero-3-phosphoethanolamine + H+ + Hexadecenoate (n-C16:1)  (periplasm)
   Genes: k141_222_14
   MetaNetX MNXR101152

146. CDP-Diacylglycerol pyrophostatase (n-C14:0) (CDAPPA140), EC 3.6.1.26
   CDP-1,2-ditetradecanoylglycerol + H2O → CMP + 2 H+ + 1,2-ditetradecanoyl-sn-glycerol 3-phosphate  (cytosol)
   Genes: k141_6_20
   MetaNetX MNXR96501

147. CDP-diacylglycerol synthetase (n-C14:0) (DASYN140), EC 2.7.7.41
   CTP + H+ + 1,2-ditetradecanoyl-sn-glycerol 3-phosphate → CDP-1,2-ditetradecanoylglycerol + Diphosphate  (cytosol)
   Genes: k141_14_3 or k141_26_41
   MetaNetX MNXR97155

148. Phosphatidate phosphatase (n-C14:0) (PAPA140)
   H2O + 1,2-ditetradecanoyl-sn-glycerol 3-phosphate → 1,2-Diacyl-sn-glycerol (ditetradecanoyl, n-C14:0) + Phosphate  (cytosol)
   Genes: k141_300_24
   MetaNetX MNXR102348

149. Diacylglycerol kinase (n-C14:0) (DAGK140)
   1,2-Diacyl-sn-glycerol (ditetradecanoyl, n-C14:0) + ATP → ADP + H+ + 1,2-ditetradecanoyl-sn-glycerol 3-phosphate  (cytosol)
   Genes: k141_269_18
   MetaNetX MNXR97092

150. CDP-Diacylglycerol pyrophostatase (n-C16:0) (CDAPPA160), EC 3.6.1.26
   CDP-1,2-dihexadecanoylglycerol + H2O → CMP + 2 H+ + 1,2-dihexadecanoyl-sn-glycerol 3-phosphate  (cytosol)
   Genes: k141_6_20
   MetaNetX MNXR96503

151. CDP-diacylglycerol synthetase (n-C16:0) (DASYN160), EC 2.7.7.41
   CTP + H+ + 1,2-dihexadecanoyl-sn-glycerol 3-phosphate → CDP-1,2-dihexadecanoylglycerol + Diphosphate  (cytosol)
   Genes: k141_14_3 or k141_26_41
   MetaNetX MNXR97157

152. Phosphatidate phosphatase (n-C16:0) (PAPA160), EC 3.1.3.4
   H2O + 1,2-dihexadecanoyl-sn-glycerol 3-phosphate → 1,2-Diacyl-sn-glycerol (dihexadecanoyl, n-C16:0) + Phosphate  (cytosol)
   Genes: k141_300_24
   MetaNetX MNXR102350

153. Diacylglycerol kinase (n-C16:0) (DAGK160), EC 2.7.1.107
   1,2-Diacyl-sn-glycerol (dihexadecanoyl, n-C16:0) + ATP → ADP + H+ + 1,2-dihexadecanoyl-sn-glycerol 3-phosphate  (cytosol)
   Genes: k141_269_18 or k141_38_5
   MetaNetX MNXR97094

154. CDP-Diacylglycerol pyrophostatase (n-C18:0) (CDAPPA180), EC 3.6.1.26
   CDP-1,2-dioctadecanoylglycerol + H2O → CMP + 2 H+ + 1,2-dioctadecanoyl-sn-glycerol 3-phosphate  (cytosol)
   Genes: k141_6_20
   MetaNetX MNXR96506

155. CDP-diacylglycerol synthetase (n-C18:0) (DASYN180), EC 2.7.7.41
   CTP + H+ + 1,2-dioctadecanoyl-sn-glycerol 3-phosphate → CDP-1,2-dioctadecanoylglycerol + Diphosphate  (cytosol)
   Genes: k141_14_3 or k141_26_41
   MetaNetX MNXR97160

156. Phosphatidate phosphatase (n-C18:0) (PAPA180)
   H2O + 1,2-dioctadecanoyl-sn-glycerol 3-phosphate → 1,2-Diacyl-sn-glycerol (dioctadecanoyl, n-C18:0) + Phosphate  (cytosol)
   Genes: k141_300_24
   MetaNetX MNXR102354

157. Diacylglycerol kinase (n-C18:0) (DAGK180)
   1,2-Diacyl-sn-glycerol (dioctadecanoyl, n-C18:0) + ATP → ADP + H+ + 1,2-dioctadecanoyl-sn-glycerol 3-phosphate  (cytosol)
   Genes: k141_269_18
   MetaNetX MNXR97098

158. CDP-Diacylglycerol pyrophostatase (n-C18:1) (CDAPPA181), EC 3.6.1.26
   CDP-1,2-dioctadec-11-enoylglycerol + H2O → CMP + 2 H+ + 1,2-dioctadec-11-enoyl-sn-glycerol 3-phosphate  (cytosol)
   Genes: k141_6_20
   MetaNetX MNXR96507

159. CDP-diacylglycerol synthetase (n-C18:1) (DASYN181), EC 2.7.7.41
   CTP + H+ + 1,2-dioctadec-11-enoyl-sn-glycerol 3-phosphate → CDP-1,2-dioctadec-11-enoylglycerol + Diphosphate  (cytosol)
   Genes: k141_14_3 or k141_26_41
   MetaNetX MNXR97161

160. Phosphatidate phosphatase (n-C18:1) (PAPA181)
   H2O + 1,2-dioctadec-11-enoyl-sn-glycerol 3-phosphate → 1,2-Diacyl-sn-glycerol (dioctadec-11-enoyl, n-C18:1) + Phosphate  (cytosol)
   Genes: k141_300_24
   MetaNetX MNXR102356

161. Diacylglycerol kinase (n-C18:1) (DAGK181)
   1,2-Diacyl-sn-glycerol (dioctadec-11-enoyl, n-C18:1) + ATP → ADP + H+ + 1,2-dioctadec-11-enoyl-sn-glycerol 3-phosphate  (cytosol)
   Genes: k141_269_18
   MetaNetX MNXR97100